One subsystem of AGORA2 Escherichia coli 5 0959, a genome-scale metabolic model of Escherichia coli 5 0959, version 2.01: 32 reactions and 43 genes.

reaction | equation | compartment | EC | gene rule | PMID
5-dehydro-D-gluconate reductase | 5-Dehydro-D-gluconate + proton + Nicotinamide adenine dinucleotide phosphate - reduced <-> D-gluconate + Nicotinamide adenine dinucleotide phosphate | cytosol | 1.1.1.69 | EC50959_RS09850 or WP_000998695.1 | -
Gluconate dehydratase | D-gluconate -> 2-Dehydro-3-deoxy-D-gluconate + Water | cytosol | 4.2.1.39 | WP_001273771.1 | -
gluconokinase | ATP + D-gluconate -> 6-Phospho-D-gluconate + ADP + proton | cytosol | 2.7.1.12 | (EC50959_RS09860 or EC50959_RS20350 or WP_000108330.1) or (EC50959_RS09860 or EC50959_RS20350 or WP_000108330.1) | -
6-phosphogluconate dehydratase | 6-Phospho-D-gluconate -> 2-Dehydro-3-deoxy-D-gluconate 6-phosphate + Water | cytosol | 4.2.1.12 | 869684.5.4456_2.peg | -
2-dehydro-3-deoxy-phosphogluconate aldolase | 2-Dehydro-3-deoxy-D-gluconate 6-phosphate -> Glyceraldehyde 3-phosphate + Pyruvate | cytosol | 4.1.2.14 | - | -
2-Deoxy-D-ribose-5-phosphate acetaldehyde-lyase | 2-deoxy-D-ribose 5-phosphate(2-) <-> Acetaldehyde + Glyceraldehyde 3-phosphate | cytosol | 4.1.2.4 | EC50959_RS16040 | -
Transaldolase | Glyceraldehyde 3-phosphate + Sedoheptulose 7-phosphate <-> D-Erythrose 4-phosphate + D-Fructose 6-phosphate | cytosol | 2.2.1.2 | 869684.5.2005_41.peg or 869684.5.3700_41.peg | -
Sedoheptulose 1,7-bisphosphate D-glyceraldehyde-3-phosphate-lyase | Sedoheptulose 1,7-bisphosphate <-> Dihydroxyacetone phosphate + D-Erythrose 4-phosphate | cytosol | 4.1.2.13 | EC50959_RS17490 or EC50959_RS06140 or WP_000440775.1 | -
Transketolase | D-Erythrose 4-phosphate + D-xylulose 5-phosphate(2-) <-> D-Fructose 6-phosphate + Glyceraldehyde 3-phosphate | cytosol | 2.2.1.1 | 869684.5.1652_42.peg or 869684.5.3699_42.peg | -
D-xylulose-5-phosphate:thiamin diphosphate glycolaldehydetransferase | proton + Thiamine diphosphate + D-xylulose 5-phosphate(2-) <-> alpha,beta-Dihydroxyethyl-ThDP + Glyceraldehyde 3-phosphate | cytosol | - | WP_000006806.1 | -
Transketolase | alpha-D-Ribose 5-phosphate + D-xylulose 5-phosphate(2-) <-> Glyceraldehyde 3-phosphate + Sedoheptulose 7-phosphate | cytosol | 2.2.1.1 | 869684.5.1652_42.peg or 869684.5.3699_42.peg | -
ATPSedoheptulose 7-phosphate 1-phosphotransferase | ATP + Sedoheptulose 7-phosphate -> ADP + proton + Sedoheptulose 1,7-bisphosphate | cytosol | 2.7.1.11 | EC50959_RS22745 | -
Phosphogluconate Dehydrogenase | 6-Phospho-D-gluconate + Nicotinamide adenine dinucleotide phosphate -> Carbon dioxide + Nicotinamide adenine dinucleotide phosphate - reduced + D-ribulose 5-phosphate(2-) | cytosol | 1.1.1.351, 1.1.1.44 | 869684.5.4197_18.peg | -
Ribulose 5-Phosphate 3-Epimerase | D-ribulose 5-phosphate(2-) <-> D-xylulose 5-phosphate(2-) | cytosol | 5.1.3.1 | EC50959_RS20100 or WP_000816280.1 | -
Ribose-5-Phosphate Isomerase | alpha-D-Ribose 5-phosphate <-> D-ribulose 5-phosphate(2-) | cytosol | 5.3.1.6 | - | -
Deoxyribokinase | ATP + 2-deoxy-D-ribose -> 2-deoxy-D-ribose 5-phosphate(2-) + ADP + proton | cytosol | 2.7.1.15 | WP_000196715.1 or WP_001300603.1 or EC50959_RS21960 | -
2-Deoxy-D-Ribose 1-Phosphate 1, 5-Phosphomutase Ec:5.4.2.7 | 2-Deoxy-D-ribose 1-phosphate <-> 2-deoxy-D-ribose 5-phosphate(2-) | cytosol | 5.4.2.7 | (EC50959_RS16030 or WP_000090621.1 or WP_000816471.1) or EC50959_RS09250 | -
beta-D-Glucose-6-phosphateNADP+ 1-oxoreductase | beta-D-glucose 6-phosphate + Nicotinamide adenine dinucleotide phosphate <-> 6-phospho-D-glucono-1,5-lactone + proton + Nicotinamide adenine dinucleotide phosphate - reduced | cytosol | 1.1.1.49 | 869684.5.4455_46.peg | -
6-Phosphogluconolactonase | 6-phospho-D-glucono-1,5-lactone + Water -> 6-Phospho-D-gluconate + proton | cytosol | 3.1.1.31 | 869684.5.2785_32.peg | -
glucose 6-phosphate dehydrogenase | D-Glucose 6-phosphate + Nicotinamide adenine dinucleotide phosphate -> 6-phospho-D-glucono-1,5-lactone + proton + Nicotinamide adenine dinucleotide phosphate - reduced | cytosol | - | 869684.5.4455_46.peg | -
Glucose dehydrogenase (ubiquinone-8 as acceptor), periplasmatic | D-glucose [periplasm] + Water [periplasm] + Ubiquinone-8 [cytosol] -> D-gluconate [periplasm] + proton [periplasm] + Ubiquinol-8 [cytosol] | several | - | - | -
beta-D-Glucose:quinone 1-oxoreductase (menaquinone) | beta D-glucose + Menaquinone 8 <-> Gluconolactone + Menaquinol 8 | cytosol | - | 869684.5.2125_17.peg | -
beta-D-Glucose:quinone 1-oxoreductase (ubiquinone), irreversible | beta D-glucose + Ubiquinone-8 -> Gluconolactone + Ubiquinol-8 | cytosol | - | 869684.5.2125_17.peg | -
ATP:Sedoheptulose 1-Phosphotransferase | Sedoheptulose + ATP <-> Sedoheptulose 1-phosphate + ADP + proton | cytosol | 2.7.1.3 | EC50959_RS23040 | -
L-idonate 5-dehydrogenase | 5-Dehydro-D-gluconate + proton + Nicotinamide adenine dinucleotide - reduced <-> L-Idonate + Nicotinamide adenine dinucleotide | cytosol | 1.1.1.264 | (EC50959_RS09855 or WP_001197419.1) or (WP_001197419.1 or EC50959_RS09855) | -
L-indonate 5-dehydrogenase (NADP) | 5-Dehydro-D-gluconate + proton + Nicotinamide adenine dinucleotide phosphate - reduced -> L-Idonate + Nicotinamide adenine dinucleotide phosphate | cytosol | 1.1.1.264 | (WP_001197419.1 or EC50959_RS09855) or (EC50959_RS09855 or WP_001197419.1) | -
Phosphopentomutase | alpha-D-Ribose 1-phosphate <-> alpha-D-Ribose 5-phosphate | cytosol | 5.4.2.-, 5.4.2.2, 5.4.2.7 | (WP_000816471.1 or EC50959_RS16030 or WP_000090621.1) or (EC50959_RS01835 or WP_000775790.1) or EC50959_RS09250 | -
Phosphoribosylpyrophosphate Synthetase | ATP + alpha-D-Ribose 5-phosphate <-> AMP + proton + 5-Phospho-alpha-D-ribose 1-diphosphate | cytosol | 2.7.6.1 | (WP_001298109.1 or EC50959_RS01135) or WP_000226823.1 | -
Ribokinase | ATP + D-ribose -> ADP + proton + alpha-D-Ribose 5-phosphate | cytosol | 2.7.1.15 | EC50959_RS21960 or WP_001300603.1 or WP_000196715.1 | -
D-Ribulokinase | ATP + D-ribulose -> ADP + proton + D-ribulose 5-phosphate(2-) | cytosol | 2.7.1.47 | (EC50959_RS15640 or WP_000951790.1) or (EC50959_RS06175 or WP_001195569.1) | -
L-ribulokinase (L-ribulose) | ATP + L-Ribulose -> ADP + proton + L-Ribulose 5-phosphate | cytosol | 2.7.1.16 | EC50959_RS15640 or WP_000951790.1 | -
Xylulokinase | ATP + D-xylulose -> ADP + proton + D-xylulose 5-phosphate(2-) | cytosol | 2.7.1.17 | EC50959_RS20975 | -

Subsystem: Pentose phosphate pathway